# Galactose metabolism - Pyrococcus sp. NA2
KEGG pathway pyn00052
Organism: Pyrococcus sp. NA2 (Prokaryotes > Archaea > Methanobacteriota > Pyrococcus)
Genes are placed on KEGG's reference pathway by orthology. The organism may not use every step.
Class: Metabolism > Carbohydrate metabolism

[Reactions]
  UDP-alpha-D-galactose <=> UDP-glucose. UDP-glucose <=> UDP-alpha-D-galactose (R00291, EC 5.1.3.2). Catalysed by UDP-glucose 4-epimerase: PNA2_1062, PNA2_0343.
  D-Glucose 1-phosphate <=> UDP-glucose. UTP + D-Glucose 1-phosphate <=> Diphosphate + UDP-glucose (R00289, EC 2.7.7.9). Catalysed by UTP--glucose-1-phosphate uridylyltransferase: PNA2_1055.
  D-Glucose 1-phosphate <=> alpha-D-Glucose 6-phosphate (R00959, EC 5.4.2.2). Catalysed by phosphomannomutase / phosphoglucomutase: PNA2_1458.
